Cardiolipin Biosynthesis CL(a-13:0/a-17:0/i-17:0/19:0) (SMP0366393)

Organism: Homo sapiens
Category: Metabolite Pathway / Metabolic

Summary:
Cardiolipin (CL) is an important component of the inner mitochondrial membrane where it constitutes about 20% of the total lipid composition. It is essential for the optimal function of numerous enzymes that are involved in mitochondrial energy metabolism (Wikipedia). Cardiolipin biosynthesis occurs mainly in the mitochondria, but there also exists an alternative synthesis route for CDP-diacylglycerol that takes place in the endoplasmic reticulum. This second route may supplement this pathway. All membrane-localized enzymes are coloured dark green in the image. First, dihydroxyacetone phosphate (or glycerone phosphate) from glycolysis is used by the cytosolic enzyme glycerol-3-phosphate dehydrogenase [NAD(+)] to synthesize sn-glycerol 3-phosphate. Second, the mitochondrial outer membrane enzyme glycerol-3-phosphate acyltransferase esterifies an acyl-group to the sn-1 position of sn-glycerol 3-phosphate to form 1-acyl-sn-glycerol 3-phosphate (lysophosphatidic acid or LPA). Third, the enzyme 1-acyl-sn-glycerol-3-phosphate acyltransferase converts LPA into phosphatidic acid (PA or 1,2-diacyl-sn-glycerol 3-phosphate) by esterifying an acyl-group to the sn-2 position of the glycerol backbone. PA is then transferred to the inner mitochondrial membrane to continue cardiolipin synthesis. Fourth, magnesium-dependent phosphatidate cytidylyltransferase catalyzes the conversion of PA into CDP-diacylglycerol. Fifth, CDP-diacylglycerol--glycerol-3-phosphate 3-phosphatidyltransferase synthesizes phosphatidylglycerophosphate (PGP). Sixth, phosphatidylglycerophosphatase and protein-tyrosine phosphatase dephosphorylates PGP to form phosphatidylglycerol (PG). Last, cardiolipin synthase catalyzes the synthesis of cardiolipin by transferring a phosphatidyl group from a second CDP-diacylglycerol to PG. It requires a divalent metal cation cofactor.

Proteins:
Glycerol-3-phosphate dehydrogenase [NAD(+)], cytoplasmic (GPD1, P21695); 1-Acyl-sn-glycerol-3-phosphate acyltransferase epsilon (AGPAT5, Q9NUQ2); Phosphatidate cytidylyltransferase 2 (CDS2, O95674); CDP-diacylglycerol--glycerol-3-phosphate 3-phosphatidyltransferase, mitochondrial (PGS1, Q32NB8); Phosphatidylglycerophosphatase and protein-tyrosine phosphatase 1 (PTPMT1, Q8WUK0); Cardiolipin synthase (CRLS1, Q9UJA2); Glycerol-3-phosphate acyltransferase

Genes in the diagram:
GPAM

Metabolites:
Anteisoheptadecanoyl-CoA; Anteisotridecanoyl-CoA; CDP-DG(a-13:0/a-17:0); Coenzyme A; Cytidine monophosphate; Cytidine triphosphate; Dihydroxyacetone phosphate; Glycerol 3-phosphate; Hydrogen Ion; LysoPA(a-13:0/0:0); NAD; NADH; PA(a-13:0/a-17:0); PG(16:0/16:0); PGP(a-13:0/a-17:0); Phosphate; Pyrophosphate; Water

Reactions among these elements:
1. Dihydroxyacetone phosphate + NADH => Glycerol 3-phosphate + NAD; catalysed by Glycerol-3-phosphate dehydrogenase [NAD(+)], cytoplasmic (GPD1)
2. Anteisotridecanoyl-CoA + Glycerol 3-phosphate => Coenzyme A + LysoPA(a-13:0/0:0); catalysed by Glycerol-3-phosphate acyltransferase (GPAM)
3. LysoPA(a-13:0/0:0) + Anteisoheptadecanoyl-CoA => PA(a-13:0/a-17:0) + Coenzyme A; catalysed by 1-Acyl-sn-glycerol-3-phosphate acyltransferase epsilon (AGPAT5)
4. Cytidine triphosphate + PA(a-13:0/a-17:0) => Pyrophosphate + CDP-DG(a-13:0/a-17:0); catalysed by Phosphatidate cytidylyltransferase 2 (CDS2)
5. CDP-DG(a-13:0/a-17:0) + Glycerol 3-phosphate => PGP(a-13:0/a-17:0) + Cytidine monophosphate; catalysed by CDP-diacylglycerol--glycerol-3-phosphate 3-phosphatidyltransferase, mitochondrial (PGS1)

References:
PMID 16678169, PMID 21173190, PMID 22409430, PMID 16460752, PMID 24549054, PMID 7772607, PMID 14702039, PMID 17974005